# PDZ domain-containing protein 8 (gene PDZD8, UniProt Q8NEN9, HMDBP10968, locus 10q26.12); also called Sarcoma antigen NY-SAR-84/NY-SAR-104 (part 1 of 2)

Organism: Homo sapiens
General function: Involved in protein binding
Domains: C1_1 (PF00130), PDZ (PF00595)

## Associated metabolites
DG(14:0/14:0/0:0); DG(14:0/14:1(9Z)/0:0); DG(14:0/15:0/0:0); DG(14:0/16:0/0:0); DG(14:0/16:1(9Z)/0:0); DG(14:0/18:0/0:0); DG(14:0/18:1(11Z)/0:0); DG(14:0/18:1(9Z)/0:0); DG(14:0/18:2(9Z,12Z)/0:0); DG(14:0/18:3(6Z,9Z,12Z)/0:0); DG(14:0/18:3(9Z,12Z,15Z)/0:0); DG(14:0/18:4(6Z,9Z,12Z,15Z)/0:0); DG(14:0/20:0/0:0); DG(14:0/20:1(11Z)/0:0); DG(14:0/20:2(11Z,14Z)/0:0); DG(14:0/20:3(5Z,8Z,11Z)/0:0); DG(14:0/20:3(8Z,11Z,14Z)/0:0); DG(14:0/20:4(5Z,8Z,11Z,14Z)/0:0); DG(14:0/20:4(8Z,11Z,14Z,17Z)/0:0); DG(14:0/20:5(5Z,8Z,11Z,14Z,17Z)/0:0); DG(14:0/22:0/0:0); DG(14:0/22:1(13Z)/0:0); DG(14:0/22:2(13Z,16Z)/0:0); DG(14:0/22:4(7Z,10Z,13Z,16Z)/0:0); DG(14:0/22:5(4Z,7Z,10Z,13Z,16Z)/0:0); DG(14:0/22:5(7Z,10Z,13Z,16Z,19Z)/0:0); DG(14:0/22:6(4Z,7Z,10Z,13Z,16Z,19Z)/0:0); DG(14:0/24:0/0:0); DG(14:0/24:1(15Z)/0:0); DG(14:1(9Z)/14:0/0:0); DG(14:1(9Z)/14:1(9Z)/0:0); DG(14:1(9Z)/15:0/0:0); DG(14:1(9Z)/16:0/0:0); DG(14:1(9Z)/16:1(9Z)/0:0); DG(14:1(9Z)/18:0/0:0); DG(14:1(9Z)/18:1(11Z)/0:0); DG(14:1(9Z)/18:1(9Z)/0:0); DG(14:1(9Z)/18:2(9Z,12Z)/0:0); DG(14:1(9Z)/18:3(6Z,9Z,12Z)/0:0); DG(14:1(9Z)/18:3(9Z,12Z,15Z)/0:0); DG(14:1(9Z)/18:4(6Z,9Z,12Z,15Z)/0:0); DG(14:1(9Z)/20:0/0:0); DG(14:1(9Z)/20:1(11Z)/0:0); DG(14:1(9Z)/20:2(11Z,14Z)/0:0); DG(14:1(9Z)/20:3(5Z,8Z,11Z)/0:0); DG(14:1(9Z)/20:3(8Z,11Z,14Z)/0:0); DG(14:1(9Z)/20:4(5Z,8Z,11Z,14Z)/0:0); DG(14:1(9Z)/20:4(8Z,11Z,14Z,17Z)/0:0); DG(14:1(9Z)/20:5(5Z,8Z,11Z,14Z,17Z)/0:0); DG(14:1(9Z)/22:0/0:0); DG(14:1(9Z)/22:1(13Z)/0:0); DG(14:1(9Z)/22:2(13Z,16Z)/0:0); DG(14:1(9Z)/22:4(7Z,10Z,13Z,16Z)/0:0); DG(14:1(9Z)/22:5(4Z,7Z,10Z,13Z,16Z)/0:0); DG(14:1(9Z)/22:5(7Z,10Z,13Z,16Z,19Z)/0:0); DG(14:1(9Z)/22:6(4Z,7Z,10Z,13Z,16Z,19Z)/0:0); DG(14:1(9Z)/24:0/0:0); DG(14:1(9Z)/24:1(15Z)/0:0); DG(15:0/14:0/0:0); DG(15:0/14:1(9Z)/0:0); DG(15:0/15:0/0:0); DG(15:0/16:0/0:0); DG(15:0/16:1(9Z)/0:0); DG(15:0/18:0/0:0); DG(15:0/18:1(11Z)/0:0); DG(15:0/18:1(9Z)/0:0); DG(15:0/18:2(9Z,12Z)/0:0); DG(15:0/18:3(6Z,9Z,12Z)/0:0); DG(15:0/18:3(9Z,12Z,15Z)/0:0); DG(15:0/18:4(6Z,9Z,12Z,15Z)/0:0); DG(15:0/20:0/0:0); DG(15:0/20:1(11Z)/0:0); DG(15:0/20:2(11Z,14Z)/0:0); DG(15:0/20:3(5Z,8Z,11Z)/0:0); DG(15:0/20:3(8Z,11Z,14Z)/0:0); DG(15:0/20:4(5Z,8Z,11Z,14Z)/0:0); DG(15:0/20:4(8Z,11Z,14Z,17Z)/0:0); DG(15:0/20:5(5Z,8Z,11Z,14Z,17Z)/0:0); DG(15:0/22:0/0:0); DG(15:0/22:1(13Z)/0:0); DG(15:0/22:2(13Z,16Z)/0:0); DG(15:0/22:4(7Z,10Z,13Z,16Z)/0:0); DG(15:0/22:5(4Z,7Z,10Z,13Z,16Z)/0:0); DG(15:0/22:5(7Z,10Z,13Z,16Z,19Z)/0:0); DG(15:0/22:6(4Z,7Z,10Z,13Z,16Z,19Z)/0:0); DG(15:0/24:0/0:0); DG(15:0/24:1(15Z)/0:0); DG(16:0/14:0/0:0); DG(16:0/14:1(9Z)/0:0); DG(16:0/15:0/0:0); DG(16:0/16:0/0:0); DG(16:0/16:1(9Z)/0:0); DG(16:0/18:0/0:0); DG(16:0/18:1(11Z)/0:0); DG(16:0/18:1(9Z)/0:0); DG(16:0/18:2(9Z,12Z)/0:0); DG(16:0/18:3(6Z,9Z,12Z)/0:0); DG(16:0/18:3(9Z,12Z,15Z)/0:0); DG(16:0/18:4(6Z,9Z,12Z,15Z)/0:0); DG(16:0/20:0/0:0); DG(16:0/20:1(11Z)/0:0); DG(16:0/20:2(11Z,14Z)/0:0); DG(16:0/20:3(5Z,8Z,11Z)/0:0); DG(16:0/20:3(8Z,11Z,14Z)/0:0); DG(16:0/20:4(5Z,8Z,11Z,14Z)/0:0); DG(16:0/20:4(8Z,11Z,14Z,17Z)/0:0); DG(16:0/20:5(5Z,8Z,11Z,14Z,17Z)/0:0); DG(16:0/22:0/0:0); DG(16:0/22:1(13Z)/0:0); DG(16:0/22:2(13Z,16Z)/0:0); DG(16:0/22:4(7Z,10Z,13Z,16Z)/0:0); DG(16:0/22:5(4Z,7Z,10Z,13Z,16Z)/0:0); DG(16:0/22:5(7Z,10Z,13Z,16Z,19Z)/0:0); DG(16:0/22:6(4Z,7Z,10Z,13Z,16Z,19Z)/0:0); DG(16:0/24:0/0:0); DG(16:0/24:1(15Z)/0:0); DG(16:1(9Z)/14:0/0:0); DG(16:1(9Z)/14:1(9Z)/0:0); DG(16:1(9Z)/15:0/0:0); DG(16:1(9Z)/16:0/0:0); DG(16:1(9Z)/16:1(9Z)/0:0); DG(16:1(9Z)/18:0/0:0); DG(16:1(9Z)/18:1(11Z)/0:0); DG(16:1(9Z)/18:1(9Z)/0:0); DG(16:1(9Z)/18:2(9Z,12Z)/0:0); DG(16:1(9Z)/18:3(6Z,9Z,12Z)/0:0); DG(16:1(9Z)/18:3(9Z,12Z,15Z)/0:0); DG(16:1(9Z)/18:4(6Z,9Z,12Z,15Z)/0:0); DG(16:1(9Z)/20:0/0:0); DG(16:1(9Z)/20:1(11Z)/0:0); DG(16:1(9Z)/20:2(11Z,14Z)/0:0); DG(16:1(9Z)/20:3(5Z,8Z,11Z)/0:0); DG(16:1(9Z)/20:3(8Z,11Z,14Z)/0:0); DG(16:1(9Z)/20:4(5Z,8Z,11Z,14Z)/0:0); DG(16:1(9Z)/20:4(8Z,11Z,14Z,17Z)/0:0); DG(16:1(9Z)/20:5(5Z,8Z,11Z,14Z,17Z)/0:0); DG(16:1(9Z)/22:0/0:0); DG(16:1(9Z)/22:1(13Z)/0:0); DG(16:1(9Z)/22:2(13Z,16Z)/0:0); DG(16:1(9Z)/22:4(7Z,10Z,13Z,16Z)/0:0); DG(16:1(9Z)/22:5(4Z,7Z,10Z,13Z,16Z)/0:0); DG(16:1(9Z)/22:5(7Z,10Z,13Z,16Z,19Z)/0:0); DG(16:1(9Z)/22:6(4Z,7Z,10Z,13Z,16Z,19Z)/0:0); DG(16:1(9Z)/24:0/0:0); DG(16:1(9Z)/24:1(15Z)/0:0); DG(18:0/14:0/0:0); DG(18:0/14:1(9Z)/0:0); DG(18:0/15:0/0:0); DG(18:0/16:0/0:0); DG(18:0/16:1(9Z)/0:0); DG(18:0/18:0/0:0); DG(18:0/18:1(11Z)/0:0); DG(18:0/18:1(9Z)/0:0); DG(18:0/18:2(9Z,12Z)/0:0); DG(18:0/18:3(6Z,9Z,12Z)/0:0); DG(18:0/18:3(9Z,12Z,15Z)/0:0); DG(18:0/18:4(6Z,9Z,12Z,15Z)/0:0); DG(18:0/20:0/0:0); DG(18:0/20:1(11Z)/0:0); DG(18:0/20:2(11Z,14Z)/0:0); DG(18:0/20:3(5Z,8Z,11Z)/0:0); DG(18:0/20:3(8Z,11Z,14Z)/0:0); DG(18:0/20:4(5Z,8Z,11Z,14Z)/0:0); DG(18:0/20:4(8Z,11Z,14Z,17Z)/0:0); DG(18:0/20:5(5Z,8Z,11Z,14Z,17Z)/0:0); DG(18:0/22:0/0:0); DG(18:0/22:1(13Z)/0:0); DG(18:0/22:2(13Z,16Z)/0:0); DG(18:0/22:4(7Z,10Z,13Z,16Z)/0:0); DG(18:0/22:5(4Z,7Z,10Z,13Z,16Z)/0:0); DG(18:0/22:5(7Z,10Z,13Z,16Z,19Z)/0:0); DG(18:0/22:6(4Z,7Z,10Z,13Z,16Z,19Z)/0:0); DG(18:0/24:0/0:0); DG(18:0/24:1(15Z)/0:0); DG(18:1(11Z)/14:0/0:0); DG(18:1(11Z)/14:1(9Z)/0:0); DG(18:1(11Z)/15:0/0:0); DG(18:1(11Z)/16:0/0:0); DG(18:1(11Z)/16:1(9Z)/0:0); DG(18:1(11Z)/18:0/0:0); DG(18:1(11Z)/18:1(11Z)/0:0); DG(18:1(11Z)/18:1(9Z)/0:0); DG(18:1(11Z)/18:2(9Z,12Z)/0:0); DG(18:1(11Z)/18:3(6Z,9Z,12Z)/0:0); DG(18:1(11Z)/18:3(9Z,12Z,15Z)/0:0); DG(18:1(11Z)/18:4(6Z,9Z,12Z,15Z)/0:0); DG(18:1(11Z)/20:0/0:0); DG(18:1(11Z)/20:1(11Z)/0:0); DG(18:1(11Z)/20:2(11Z,14Z)/0:0); DG(18:1(11Z)/20:3(5Z,8Z,11Z)/0:0); DG(18:1(11Z)/20:3(8Z,11Z,14Z)/0:0); DG(18:1(11Z)/20:4(5Z,8Z,11Z,14Z)/0:0); DG(18:1(11Z)/20:4(8Z,11Z,14Z,17Z)/0:0); DG(18:1(11Z)/20:5(5Z,8Z,11Z,14Z,17Z)/0:0); DG(18:1(11Z)/22:0/0:0); DG(18:1(11Z)/22:1(13Z)/0:0); DG(18:1(11Z)/22:2(13Z,16Z)/0:0); DG(18:1(11Z)/22:4(7Z,10Z,13Z,16Z)/0:0); DG(18:1(11Z)/22:5(4Z,7Z,10Z,13Z,16Z)/0:0); DG(18:1(11Z)/22:5(7Z,10Z,13Z,16Z,19Z)/0:0); DG(18:1(11Z)/22:6(4Z,7Z,10Z,13Z,16Z,19Z)/0:0); DG(18:1(11Z)/24:0/0:0); DG(18:1(11Z)/24:1(15Z)/0:0); DG(18:1(9Z)/14:0/0:0); DG(18:1(9Z)/14:1(9Z)/0:0); DG(18:1(9Z)/15:0/0:0); DG(18:1(9Z)/16:0/0:0); DG(18:1(9Z)/16:1(9Z)/0:0); DG(18:1(9Z)/18:0/0:0); DG(18:1(9Z)/18:1(11Z)/0:0); DG(18:1(9Z)/18:1(9Z)/0:0); DG(18:1(9Z)/18:2(9Z,12Z)/0:0); DG(18:1(9Z)/18:3(6Z,9Z,12Z)/0:0); DG(18:1(9Z)/18:3(9Z,12Z,15Z)/0:0); DG(18:1(9Z)/18:4(6Z,9Z,12Z,15Z)/0:0); DG(18:1(9Z)/20:0/0:0); DG(18:1(9Z)/20:1(11Z)/0:0); DG(18:1(9Z)/20:2(11Z,14Z)/0:0); DG(18:1(9Z)/20:3(5Z,8Z,11Z)/0:0); DG(18:1(9Z)/20:3(8Z,11Z,14Z)/0:0); DG(18:1(9Z)/20:4(5Z,8Z,11Z,14Z)/0:0); DG(18:1(9Z)/20:4(8Z,11Z,14Z,17Z)/0:0); DG(18:1(9Z)/20:5(5Z,8Z,11Z,14Z,17Z)/0:0); DG(18:1(9Z)/22:0/0:0); DG(18:1(9Z)/22:1(13Z)/0:0); DG(18:1(9Z)/22:2(13Z,16Z)/0:0); DG(18:1(9Z)/22:4(7Z,10Z,13Z,16Z)/0:0); DG(18:1(9Z)/22:5(4Z,7Z,10Z,13Z,16Z)/0:0); DG(18:1(9Z)/22:5(7Z,10Z,13Z,16Z,19Z)/0:0); DG(18:1(9Z)/22:6(4Z,7Z,10Z,13Z,16Z,19Z)/0:0); DG(18:1(9Z)/24:0/0:0); DG(18:1(9Z)/24:1(15Z)/0:0); DG(18:2(9Z,12Z)/14:0/0:0); DG(18:2(9Z,12Z)/14:1(9Z)/0:0); DG(18:2(9Z,12Z)/15:0/0:0); DG(18:2(9Z,12Z)/16:0/0:0); DG(18:2(9Z,12Z)/16:1(9Z)/0:0); DG(18:2(9Z,12Z)/18:0/0:0); DG(18:2(9Z,12Z)/18:1(11Z)/0:0); DG(18:2(9Z,12Z)/18:1(9Z)/0:0); DG(18:2(9Z,12Z)/18:2(9Z,12Z)/0:0); DG(18:2(9Z,12Z)/18:3(6Z,9Z,12Z)/0:0); DG(18:2(9Z,12Z)/18:3(9Z,12Z,15Z)/0:0); DG(18:2(9Z,12Z)/18:4(6Z,9Z,12Z,15Z)/0:0); DG(18:2(9Z,12Z)/20:0/0:0); DG(18:2(9Z,12Z)/20:1(11Z)/0:0); DG(18:2(9Z,12Z)/20:2(11Z,14Z)/0:0); DG(18:2(9Z,12Z)/20:3(5Z,8Z,11Z)/0:0); DG(18:2(9Z,12Z)/20:3(8Z,11Z,14Z)/0:0); DG(18:2(9Z,12Z)/20:4(5Z,8Z,11Z,14Z)/0:0); DG(18:2(9Z,12Z)/20:4(8Z,11Z,14Z,17Z)/0:0); DG(18:2(9Z,12Z)/20:5(5Z,8Z,11Z,14Z,17Z)/0:0); DG(18:2(9Z,12Z)/22:0/0:0); DG(18:2(9Z,12Z)/22:1(13Z)/0:0); DG(18:2(9Z,12Z)/22:2(13Z,16Z)/0:0); DG(18:2(9Z,12Z)/22:4(7Z,10Z,13Z,16Z)/0:0); DG(18:2(9Z,12Z)/22:5(4Z,7Z,10Z,13Z,16Z)/0:0); DG(18:2(9Z,12Z)/22:5(7Z,10Z,13Z,16Z,19Z)/0:0); DG(18:2(9Z,12Z)/22:6(4Z,7Z,10Z,13Z,16Z,19Z)/0:0); DG(18:2(9Z,12Z)/24:0/0:0); DG(18:2(9Z,12Z)/24:1(15Z)/0:0); DG(18:3(6Z,9Z,12Z)/14:0/0:0); DG(18:3(6Z,9Z,12Z)/14:1(9Z)/0:0); DG(18:3(6Z,9Z,12Z)/15:0/0:0); DG(18:3(6Z,9Z,12Z)/16:0/0:0); DG(18:3(6Z,9Z,12Z)/16:1(9Z)/0:0); DG(18:3(6Z,9Z,12Z)/18:0/0:0); DG(18:3(6Z,9Z,12Z)/18:1(11Z)/0:0); DG(18:3(6Z,9Z,12Z)/18:1(9Z)/0:0); DG(18:3(6Z,9Z,12Z)/18:2(9Z,12Z)/0:0); DG(18:3(6Z,9Z,12Z)/18:3(6Z,9Z,12Z)/0:0); DG(18:3(6Z,9Z,12Z)/18:3(9Z,12Z,15Z)/0:0); DG(18:3(6Z,9Z,12Z)/18:4(6Z,9Z,12Z,15Z)/0:0); DG(18:3(6Z,9Z,12Z)/20:0/0:0); DG(18:3(6Z,9Z,12Z)/20:1(11Z)/0:0); DG(18:3(6Z,9Z,12Z)/20:2(11Z,14Z)/0:0); DG(18:3(6Z,9Z,12Z)/20:3(5Z,8Z,11Z)/0:0); DG(18:3(6Z,9Z,12Z)/20:3(8Z,11Z,14Z)/0:0); DG(18:3(6Z,9Z,12Z)/20:4(5Z,8Z,11Z,14Z)/0:0); DG(18:3(6Z,9Z,12Z)/20:4(8Z,11Z,14Z,17Z)/0:0); DG(18:3(6Z,9Z,12Z)/20:5(5Z,8Z,11Z,14Z,17Z)/0:0); DG(18:3(6Z,9Z,12Z)/22:0/0:0); DG(18:3(6Z,9Z,12Z)/22:1(13Z)/0:0); DG(18:3(6Z,9Z,12Z)/22:2(13Z,16Z)/0:0); DG(18:3(6Z,9Z,12Z)/22:4(7Z,10Z,13Z,16Z)/0:0); DG(18:3(6Z,9Z,12Z)/22:5(4Z,7Z,10Z,13Z,16Z)/0:0); DG(18:3(6Z,9Z,12Z)/22:5(7Z,10Z,13Z,16Z,19Z)/0:0); DG(18:3(6Z,9Z,12Z)/22:6(4Z,7Z,10Z,13Z,16Z,19Z)/0:0); DG(18:3(6Z,9Z,12Z)/24:0/0:0); DG(18:3(6Z,9Z,12Z)/24:1(15Z)/0:0); DG(18:3(9Z,12Z,15Z)/14:0/0:0); DG(18:3(9Z,12Z,15Z)/14:1(9Z)/0:0); DG(18:3(9Z,12Z,15Z)/15:0/0:0); DG(18:3(9Z,12Z,15Z)/16:0/0:0); DG(18:3(9Z,12Z,15Z)/16:1(9Z)/0:0); DG(18:3(9Z,12Z,15Z)/18:0/0:0); DG(18:3(9Z,12Z,15Z)/18:1(11Z)/0:0); DG(18:3(9Z,12Z,15Z)/18:1(9Z)/0:0); DG(18:3(9Z,12Z,15Z)/18:2(9Z,12Z)/0:0); DG(18:3(9Z,12Z,15Z)/18:3(6Z,9Z,12Z)/0:0); DG(18:3(9Z,12Z,15Z)/18:3(9Z,12Z,15Z)/0:0); DG(18:3(9Z,12Z,15Z)/18:4(6Z,9Z,12Z,15Z)/0:0); DG(18:3(9Z,12Z,15Z)/20:0/0:0); DG(18:3(9Z,12Z,15Z)/20:1(11Z)/0:0); DG(18:3(9Z,12Z,15Z)/20:2(11Z,14Z)/0:0); DG(18:3(9Z,12Z,15Z)/20:3(5Z,8Z,11Z)/0:0); DG(18:3(9Z,12Z,15Z)/20:3(8Z,11Z,14Z)/0:0); DG(18:3(9Z,12Z,15Z)/20:4(5Z,8Z,11Z,14Z)/0:0); DG(18:3(9Z,12Z,15Z)/20:4(8Z,11Z,14Z,17Z)/0:0); DG(18:3(9Z,12Z,15Z)/20:5(5Z,8Z,11Z,14Z,17Z)/0:0); DG(18:3(9Z,12Z,15Z)/22:0/0:0); DG(18:3(9Z,12Z,15Z)/22:1(13Z)/0:0); DG(18:3(9Z,12Z,15Z)/22:2(13Z,16Z)/0:0); DG(18:3(9Z,12Z,15Z)/22:4(7Z,10Z,13Z,16Z)/0:0); DG(18:3(9Z,12Z,15Z)/22:5(4Z,7Z,10Z,13Z,16Z)/0:0); DG(18:3(9Z,12Z,15Z)/22:5(7Z,10Z,13Z,16Z,19Z)/0:0); DG(18:3(9Z,12Z,15Z)/22:6(4Z,7Z,10Z,13Z,16Z,19Z)/0:0); DG(18:3(9Z,12Z,15Z)/24:0/0:0); DG(18:3(9Z,12Z,15Z)/24:1(15Z)/0:0); DG(18:4(6Z,9Z,12Z,15Z)/14:0/0:0); DG(18:4(6Z,9Z,12Z,15Z)/14:1(9Z)/0:0); DG(18:4(6Z,9Z,12Z,15Z)/15:0/0:0); DG(18:4(6Z,9Z,12Z,15Z)/16:0/0:0); DG(18:4(6Z,9Z,12Z,15Z)/16:1(9Z)/0:0); DG(18:4(6Z,9Z,12Z,15Z)/18:0/0:0); DG(18:4(6Z,9Z,12Z,15Z)/18:1(11Z)/0:0); DG(18:4(6Z,9Z,12Z,15Z)/18:1(9Z)/0:0); DG(18:4(6Z,9Z,12Z,15Z)/18:2(9Z,12Z)/0:0); DG(18:4(6Z,9Z,12Z,15Z)/18:3(6Z,9Z,12Z)/0:0); DG(18:4(6Z,9Z,12Z,15Z)/18:3(9Z,12Z,15Z)/0:0); DG(18:4(6Z,9Z,12Z,15Z)/18:4(6Z,9Z,12Z,15Z)/0:0); DG(18:4(6Z,9Z,12Z,15Z)/20:0/0:0); DG(18:4(6Z,9Z,12Z,15Z)/20:1(11Z)/0:0); DG(18:4(6Z,9Z,12Z,15Z)/20:2(11Z,14Z)/0:0); DG(18:4(6Z,9Z,12Z,15Z)/20:3(5Z,8Z,11Z)/0:0); DG(18:4(6Z,9Z,12Z,15Z)/20:3(8Z,11Z,14Z)/0:0); DG(18:4(6Z,9Z,12Z,15Z)/20:4(5Z,8Z,11Z,14Z)/0:0); DG(18:4(6Z,9Z,12Z,15Z)/20:4(8Z,11Z,14Z,17Z)/0:0); DG(18:4(6Z,9Z,12Z,15Z)/20:5(5Z,8Z,11Z,14Z,17Z)/0:0); DG(18:4(6Z,9Z,12Z,15Z)/22:0/0:0); DG(18:4(6Z,9Z,12Z,15Z)/22:1(13Z)/0:0); DG(18:4(6Z,9Z,12Z,15Z)/22:2(13Z,16Z)/0:0); DG(18:4(6Z,9Z,12Z,15Z)/22:4(7Z,10Z,13Z,16Z)/0:0); DG(18:4(6Z,9Z,12Z,15Z)/22:5(4Z,7Z,10Z,13Z,16Z)/0:0); DG(18:4(6Z,9Z,12Z,15Z)/22:5(7Z,10Z,13Z,16Z,19Z)/0:0); DG(18:4(6Z,9Z,12Z,15Z)/22:6(4Z,7Z,10Z,13Z,16Z,19Z)/0:0); DG(18:4(6Z,9Z,12Z,15Z)/24:0/0:0); DG(18:4(6Z,9Z,12Z,15Z)/24:1(15Z)/0:0); DG(20:0/14:0/0:0); DG(20:0/14:1(9Z)/0:0); DG(20:0/15:0/0:0); DG(20:0/16:0/0:0); DG(20:0/16:1(9Z)/0:0); DG(20:0/18:0/0:0); DG(20:0/18:1(11Z)/0:0); DG(20:0/18:1(9Z)/0:0); DG(20:0/18:2(9Z,12Z)/0:0); DG(20:0/18:3(6Z,9Z,12Z)/0:0); DG(20:0/18:3(9Z,12Z,15Z)/0:0); DG(20:0/18:4(6Z,9Z,12Z,15Z)/0:0); DG(20:0/20:0/0:0); DG(20:0/20:1(11Z)/0:0); DG(20:0/20:2(11Z,14Z)/0:0); DG(20:0/20:3(5Z,8Z,11Z)/0:0); DG(20:0/20:3(8Z,11Z,14Z)/0:0); DG(20:0/20:4(5Z,8Z,11Z,14Z)/0:0); DG(20:0/20:4(8Z,11Z,14Z,17Z)/0:0); DG(20:0/20:5(5Z,8Z,11Z,14Z,17Z)/0:0); DG(20:0/22:0/0:0); DG(20:0/22:1(13Z)/0:0); DG(20:0/22:2(13Z,16Z)/0:0); DG(20:0/22:4(7Z,10Z,13Z,16Z)/0:0); DG(20:0/22:5(4Z,7Z,10Z,13Z,16Z)/0:0); DG(20:0/22:5(7Z,10Z,13Z,16Z,19Z)/0:0); DG(20:0/22:6(4Z,7Z,10Z,13Z,16Z,19Z)/0:0); DG(20:0/24:0/0:0); DG(20:0/24:1(15Z)/0:0); DG(20:1(11Z)/14:0/0:0); DG(20:1(11Z)/14:1(9Z)/0:0); DG(20:1(11Z)/15:0/0:0); DG(20:1(11Z)/16:0/0:0); DG(20:1(11Z)/16:1(9Z)/0:0); DG(20:1(11Z)/18:0/0:0); DG(20:1(11Z)/18:1(11Z)/0:0); DG(20:1(11Z)/18:1(9Z)/0:0); DG(20:1(11Z)/18:2(9Z,12Z)/0:0); DG(20:1(11Z)/18:3(6Z,9Z,12Z)/0:0); DG(20:1(11Z)/18:3(9Z,12Z,15Z)/0:0); DG(20:1(11Z)/18:4(6Z,9Z,12Z,15Z)/0:0); DG(20:1(11Z)/20:0/0:0); DG(20:1(11Z)/20:1(11Z)/0:0); DG(20:1(11Z)/20:2(11Z,14Z)/0:0); DG(20:1(11Z)/20:3(5Z,8Z,11Z)/0:0); DG(20:1(11Z)/20:3(8Z,11Z,14Z)/0:0); DG(20:1(11Z)/20:4(5Z,8Z,11Z,14Z)/0:0); DG(20:1(11Z)/20:4(8Z,11Z,14Z,17Z)/0:0); DG(20:1(11Z)/20:5(5Z,8Z,11Z,14Z,17Z)/0:0); DG(20:1(11Z)/22:0/0:0); DG(20:1(11Z)/22:1(13Z)/0:0); DG(20:1(11Z)/22:2(13Z,16Z)/0:0); DG(20:1(11Z)/22:4(7Z,10Z,13Z,16Z)/0:0); DG(20:1(11Z)/22:5(4Z,7Z,10Z,13Z,16Z)/0:0); DG(20:1(11Z)/22:5(7Z,10Z,13Z,16Z,19Z)/0:0); DG(20:1(11Z)/22:6(4Z,7Z,10Z,13Z,16Z,19Z)/0:0); DG(20:1(11Z)/24:0/0:0); DG(20:1(11Z)/24:1(15Z)/0:0); DG(20:2(11Z,14Z)/14:0/0:0); DG(20:2(11Z,14Z)/14:1(9Z)/0:0); DG(20:2(11Z,14Z)/15:0/0:0); DG(20:2(11Z,14Z)/16:0/0:0); DG(20:2(11Z,14Z)/16:1(9Z)/0:0); DG(20:2(11Z,14Z)/18:0/0:0); DG(20:2(11Z,14Z)/18:1(11Z)/0:0); DG(20:2(11Z,14Z)/18:1(9Z)/0:0); DG(20:2(11Z,14Z)/18:2(9Z,12Z)/0:0); DG(20:2(11Z,14Z)/18:3(6Z,9Z,12Z)/0:0); DG(20:2(11Z,14Z)/18:3(9Z,12Z,15Z)/0:0); DG(20:2(11Z,14Z)/18:4(6Z,9Z,12Z,15Z)/0:0); DG(20:2(11Z,14Z)/20:0/0:0); DG(20:2(11Z,14Z)/20:1(11Z)/0:0); DG(20:2(11Z,14Z)/20:2(11Z,14Z)/0:0); DG(20:2(11Z,14Z)/20:3(5Z,8Z,11Z)/0:0); DG(20:2(11Z,14Z)/20:3(8Z,11Z,14Z)/0:0); DG(20:2(11Z,14Z)/20:4(5Z,8Z,11Z,14Z)/0:0); DG(20:2(11Z,14Z)/20:4(8Z,11Z,14Z,17Z)/0:0); DG(20:2(11Z,14Z)/20:5(5Z,8Z,11Z,14Z,17Z)/0:0); DG(20:2(11Z,14Z)/22:0/0:0); DG(20:2(11Z,14Z)/22:1(13Z)/0:0); DG(20:2(11Z,14Z)/22:2(13Z,16Z)/0:0); DG(20:2(11Z,14Z)/22:4(7Z,10Z,13Z,16Z)/0:0); DG(20:2(11Z,14Z)/22:5(4Z,7Z,10Z,13Z,16Z)/0:0); DG(20:2(11Z,14Z)/22:5(7Z,10Z,13Z,16Z,19Z)/0:0); DG(20:2(11Z,14Z)/22:6(4Z,7Z,10Z,13Z,16Z,19Z)/0:0); DG(20:2(11Z,14Z)/24:0/0:0); DG(20:2(11Z,14Z)/24:1(15Z)/0:0); DG(20:3(5Z,8Z,11Z)/14:0/0:0); DG(20:3(5Z,8Z,11Z)/14:1(9Z)/0:0); DG(20:3(5Z,8Z,11Z)/15:0/0:0); DG(20:3(5Z,8Z,11Z)/16:0/0:0); DG(20:3(5Z,8Z,11Z)/16:1(9Z)/0:0); DG(20:3(5Z,8Z,11Z)/18:0/0:0); DG(20:3(5Z,8Z,11Z)/18:1(11Z)/0:0); DG(20:3(5Z,8Z,11Z)/18:1(9Z)/0:0); DG(20:3(5Z,8Z,11Z)/18:2(9Z,12Z)/0:0); DG(20:3(5Z,8Z,11Z)/18:3(6Z,9Z,12Z)/0:0); DG(20:3(5Z,8Z,11Z)/18:3(9Z,12Z,15Z)/0:0); DG(20:3(5Z,8Z,11Z)/18:4(6Z,9Z,12Z,15Z)/0:0); DG(20:3(5Z,8Z,11Z)/20:0/0:0); DG(20:3(5Z,8Z,11Z)/20:1(11Z)/0:0); DG(20:3(5Z,8Z,11Z)/20:2(11Z,14Z)/0:0); DG(20:3(5Z,8Z,11Z)/20:3(5Z,8Z,11Z)/0:0); DG(20:3(5Z,8Z,11Z)/20:3(8Z,11Z,14Z)/0:0); DG(20:3(5Z,8Z,11Z)/20:4(5Z,8Z,11Z,14Z)/0:0); DG(20:3(5Z,8Z,11Z)/20:4(8Z,11Z,14Z,17Z)/0:0); DG(20:3(5Z,8Z,11Z)/20:5(5Z,8Z,11Z,14Z,17Z)/0:0); DG(20:3(5Z,8Z,11Z)/22:0/0:0); DG(20:3(5Z,8Z,11Z)/22:1(13Z)/0:0); DG(20:3(5Z,8Z,11Z)/22:2(13Z,16Z)/0:0); DG(20:3(5Z,8Z,11Z)/22:4(7Z,10Z,13Z,16Z)/0:0); DG(20:3(5Z,8Z,11Z)/22:5(4Z,7Z,10Z,13Z,16Z)/0:0); DG(20:3(5Z,8Z,11Z)/22:5(7Z,10Z,13Z,16Z,19Z)/0:0); DG(20:3(5Z,8Z,11Z)/22:6(4Z,7Z,10Z,13Z,16Z,19Z)/0:0); DG(20:3(5Z,8Z,11Z)/24:0/0:0); DG(20:3(5Z,8Z,11Z)/24:1(15Z)/0:0); DG(20:3(8Z,11Z,14Z)/14:0/0:0); DG(20:3(8Z,11Z,14Z)/14:1(9Z)/0:0); DG(20:3(8Z,11Z,14Z)/15:0/0:0); DG(20:3(8Z,11Z,14Z)/16:0/0:0); DG(20:3(8Z,11Z,14Z)/16:1(9Z)/0:0); DG(20:3(8Z,11Z,14Z)/18:0/0:0); DG(20:3(8Z,11Z,14Z)/18:1(11Z)/0:0); DG(20:3(8Z,11Z,14Z)/18:1(9Z)/0:0); DG(20:3(8Z,11Z,14Z)/18:2(9Z,12Z)/0:0); DG(20:3(8Z,11Z,14Z)/18:3(6Z,9Z,12Z)/0:0); DG(20:3(8Z,11Z,14Z)/18:3(9Z,12Z,15Z)/0:0); DG(20:3(8Z,11Z,14Z)/18:4(6Z,9Z,12Z,15Z)/0:0); DG(20:3(8Z,11Z,14Z)/20:0/0:0); DG(20:3(8Z,11Z,14Z)/20:1(11Z)/0:0); DG(20:3(8Z,11Z,14Z)/20:2(11Z,14Z)/0:0); DG(20:3(8Z,11Z,14Z)/20:3(5Z,8Z,11Z)/0:0)